Selenoamino acid metabolism in Escherichia coli KTE113
Subsystem of AGORA2 Escherichia coli KTE113, a genome-scale metabolic model of Escherichia coli KTE113, version 2.01. It holds 3 reactions and 6 genes.

1. Se-Adenosylselenohomocysteine Hydrolase, EC 3.3.1.1
   H2O + Se-Adenosylselenohomocysteine => Adenosine + Selenohomocysteine  (cytosol)
   Genes: WP_000997102.1 or WIE_RS02600
   MetaNetX MNXR4794

2. Selenate Adenylyltransferase, EC 2.7.7.4
   ATP + H+ + selenate => Adenylylselenate + Diphosphate  (cytosol)
   Genes: WP_001259305.1

3. Selenophosphate Synthase, EC 2.7.9.3
   ATP + H2O + Selenide => AMP + phosphate + Selenophosphate  (cytosol)
   Genes: WIE_RS13385 or (WP_001304310.1 or WP_000371928.1)
   MetaNetX MNXR84186